Pathway: Glutathione metabolism - Dehalococcoides mccartyi VS
KEGG pathway dev00480
Organism: Dehalococcoides mccartyi VS (Prokaryotes > Bacteria > Chloroflexota > Dehalococcoides)
Genes are placed on KEGG's reference pathway by orthology. The organism may not use every step.
Class: Metabolism > Metabolism of other amino acids

## Reactions
* Cys-Gly => Glycine + L-Cysteine. Cys-Gly + H2O <=> L-Cysteine + Glycine (R00899, EC 3.4.11.1). Catalysed by leucyl aminopeptidase: pepA (DhcVS_901).
* R-S-Cysteinylglycine => S-Substituted L-cysteine + Glycine. R-S-Cysteinylglycine + H2O <=> S-Substituted L-cysteine + Glycine (R04951, EC 3.4.11.1). Catalysed by leucyl aminopeptidase: pepA.
